AGORA2 Staphylococcus aureus M0695: Ubiquinone and other terpenoid-quinone biosynthesis
Organism: Staphylococcus aureus M0695
24 reactions and 11 genes.

reaction | equation | compartment | EC | gene rule | PMID
Hydroxybenzoate octaprenyltransferase | 4-hydroxybenzoate + all-trans-Octaprenyl diphosphate → 3-Octaprenyl-4-hydroxybenzoate + Diphosphate | cytosol | 2.5.1.39 | - | -
Octaprenyl-hydroxybenzoate decarboxylase | 3-Octaprenyl-4-hydroxybenzoate + H+ → 2-Octaprenylphenol + CO2 | cytosol | 4.1.1.- | - | -
2-Octaprenylphenol hydroxylase (anaerobic) | 2-Octaprenylphenol + 2 ATP + 3 H2O + NAD+ → 2-Octaprenyl-6-hydroxyphenol + 2 ADP + 3 H+ + NADH + 2 phosphate | cytosol | - | - | -
2-octaprenyl-6-hydroxyphenol methylase | 2-Octaprenyl-6-hydroxyphenol + S-Adenosyl-L-methionine → 2-Octaprenyl-6-methoxyphenol + S-Adenosyl-L-homocysteine + H+ | cytosol | 2.1.1.222, 2.1.1.64 | - | -
2-octaprenyl-6-methoxyphenol hydroxylase (anaerobic) | 2-Octaprenyl-6-methoxyphenol + 2 ATP + 3 H2O + NAD+ → 2-Octaprenyl-6-methoxy-1,4-benzoquinol + 2 ADP + 3 H+ + NADH + 2 phosphate | cytosol | 1.14.13.- | - | -
2-Octaprenyl-6-methoxy-benzoquinol methylase | 2-Octaprenyl-6-methoxy-1,4-benzoquinol + S-Adenosyl-L-methionine → 2-Octaprenyl-3-methyl-6-methoxy- 1,4-benzoquinol + S-Adenosyl-L-homocysteine + H+ | cytosol | 2.1.1.201 | - | -
2-Octaprenyl-3-methyl-6-methoxy-1,4-benzoquinol hydroxylase (anaerobic) | 2-Octaprenyl-3-methyl-6-methoxy- 1,4-benzoquinol + 2 ATP + 3 H2O + NAD+ → 2-Octaprenyl-3-methyl-5-hydroxy-6-methoxy-1,4-benzoquinol + 2 ADP + 3 H+ + NADH + 2 phosphate | cytosol | 1.14.13.- | - | -
3-Dimethylubiquinonol 3-methyltransferase | 2-Octaprenyl-3-methyl-5-hydroxy-6-methoxy-1,4-benzoquinol + S-Adenosyl-L-methionine → S-Adenosyl-L-homocysteine + H+ + Ubiquinol-8 | cytosol | 2.1.1.64 | - | -
S-adenosylmethione,2-demthylmenaquinone methyltransferase (menaquinone 7) | S-Adenosyl-L-homocysteine + Menaquinol 7 + NADP+ → 2-Demethylmenaquinone 7 + S-Adenosyl-L-methionine + NADPH | cytosol | - | - | -
1,4-dihydroxy-2-naphthoate polyprenyltransferase | 2-Demethylmenaquinone 7 + CO2 + NADH + Diphosphate → 1,4-Dihydroxy-2-naphthoate + all-trans-Heptaprenyl diphosphate + NAD+ | cytosol | 2.5.1.74 | - | -
1,4-dihydroxy-2-naphthoate octaprenyltransferase | 1,4-Dihydroxy-2-naphthoate + all-trans-Octaprenyl diphosphate → 2-Demethylmenaquinone 8 + CO2 + H+ + Diphosphate | cytosol | - | 1213725.3.934.peg | -
S-adenosylmethione:2-demthylmenaquinone methyltransferase (menaquinone 8) | 2-Demethylmenaquinone 8 + S-Adenosyl-L-methionine ⇌ S-Adenosyl-L-homocysteine + H+ + Menaquinone 8 | cytosol | - | 1213725.3.214.peg or 1213725.3.1365.peg | -
1,4-dihydroxy-2-naphthoate octaprenyltransferase | 1,4-Dihydroxy-2-naphthoate + H+ + all-trans-Octaprenyl diphosphate → 2-Demethylmenaquinol 8 + CO2 + Diphosphate | cytosol | 2.5.1.74 | - | -
S-adenosylmethione:2-demthylmenaquinole methyltransferase (menaquinone 8) | 2-Demethylmenaquinol 8 + S-Adenosyl-L-methionine → S-Adenosyl-L-homocysteine + H+ + Menaquinol 8 | cytosol | 2.1.1.163 | - | -
2 succinyl 6 hydroxy 2 4 cyclohexadiene 1 carboxylate synthase | 2-Oxoglutarate + H+ + Isochorismate ⇌ 2-Succinyl-6-hydroxy-2,4-cyclohexadiene-1-carboxylate + CO2 + Pyruvate | cytosol | 4.2.99.20, 2.2.1.9 | - | -
O-succinylbenzoate-CoA synthase | 2-Succinyl-6-hydroxy-2,4-cyclohexadiene-1-carboxylate → H2O + o-Succinylbenzoate | cytosol | 4.2.1.- | 1213725.3.1686.peg | -
o-succinylbenzoate-CoA ligase | ATP + CoA + o-Succinylbenzoate → AMP + Diphosphate + O-Succinylbenzoyl-CoA | cytosol | 6.2.1.26 | 1213725.3.1687.peg | -
1,4-dihydroxy-2-naphthoyl-CoA synthase | H+ + O-Succinylbenzoyl-CoA → 1,4-Dihydroxy-2-naphthoyl-CoA + H2O | cytosol | - | B461_RS12845 | -
1,4-dihydroxy-2-naphthoyl-CoA hydrolase | 1,4-Dihydroxy-2-naphthoyl-CoA + H2O → CoA + 1,4-Dihydroxy-2-naphthoate + H+ | cytosol | - | - | -
naphthoate synthase | O-Succinylbenzoyl-CoA → CoA + 1,4-Dihydroxy-2-naphthoate | cytosol | 4.1.3.36 | 1213725.3.938.peg | -
4-hydroxybenzoate:pyruvate ligase, reversible | 4-hydroxybenzoate + Pyruvate ⇌ chorismate | cytosol | - | - | -
isochorismate synthase | chorismate ⇌ Isochorismate | cytosol | 5.4.99.6 | 1213725.3.935.peg | -
2-succinyl-5-enolpyruvyl-6-hydroxy-3-cyclohexene-1-carboxylic-acid synthase | 2-Oxoglutarate + H+ + Isochorismate → 2-Succinyl-5-enolpyruvyl-6-hydroxy-3-cyclohexene-1-carboxylate + CO2 | cytosol | 2.2.1.9 | 1213725.3.936.peg | -
2-succinyl-6-hydroxy-2,4-cyclohexadiene-1-carboxylate synthase | 2-Succinyl-5-enolpyruvyl-6-hydroxy-3-cyclohexene-1-carboxylate → 2-Succinyl-6-hydroxy-2,4-cyclohexadiene-1-carboxylate + Pyruvate | cytosol | 4.2.99.20 | 1213725.3.937.peg or 1213725.3.1229.peg | -

Genes: 1213725.3.214.peg, 1213725.3.1365.peg, 1213725.3.934.peg, B461_RS12845, 1213725.3.935.peg, 1213725.3.938.peg, 1213725.3.936.peg, 1213725.3.937.peg, 1213725.3.1229.peg, 1213725.3.1687.peg, 1213725.3.1686.peg